One subsystem of filtered-Reactions.tbl (DriesClose/Validation-PaRMMoSaHN), a genome-scale metabolic model of an organism or community that the file does not name: 44 reactions and 4 genes.

- UTP + Glucose-1-phosphate ⇌ PPi + UDP-glucose in the cytosol. UTP:alpha-D-glucose-1-phosphate uridylyltransferase (EC 2.7.7.64, 2.7.7.9), encoded by EABAIN_07200.
- ATP + 1,2-Diacyl-sn-glycerol ⇌ ADP + 1,2-diacyl-sn-glycerol 3-phosphate in the cytosol. ATP:1,2-diacylglycerol 3-phosphotransferase (EC 2.7.1.107), encoded by EABAIN_02310.
- CTP + 1,2-diacyl-sn-glycerol 3-phosphate ⇌ PPi + H+ + CDP-diacylglycerol in the cytosol. CTP:phosphatidate cytidyltransferase (EC 2.7.7.41), encoded by EABAIN_11735.
- Glycerol-3-phosphate + CDP-diacylglycerol ⇌ CMP + Phosphatidylglycerophosphate in the cytosol. CDPdiacylglycerol:sn-glycerol-3-phosphate 3-phosphatidyltransferase (EC 2.7.8.5), encoded by EABAIN_10965.
- ATP + 1,2-Diacyl-sn-glycerol didodecanoyl → ADP + 1,2-didodecanoyl-sn-glycerol 3-phosphate in the cytosol. diacylglycerol kinase (n-C12:0) (EC 2.7.1.107), encoded by EABAIN_02310.
- CTP + 1,2-didodecanoyl-sn-glycerol 3-phosphate → PPi + H+ + CDP-1,2-didodecanoylglycerol in the cytosol. CDP-diacylglycerol synthetase (n-C12:0) (EC 2.7.7.41), encoded by EABAIN_11735.
- Glycerol-3-phosphate + CDP-1,2-didodecanoylglycerol → CMP + Phosphatidylglycerophosphate didodecanoyl in the cytosol. Phosphatidylglycerol synthase (n-C12:0) (EC 2.7.8.5), encoded by EABAIN_10965.
- ATP + 1,2-Diacyl-sn-glycerol ditetradecanoyl → ADP + 1,2-ditetradecanoyl-sn-glycerol 3-phosphate in the cytosol. diacylglycerol kinase (n-C14:0) (EC 2.7.1.107), encoded by EABAIN_02310.
- CTP + 1,2-ditetradecanoyl-sn-glycerol 3-phosphate → PPi + H+ + CDP-1,2-ditetradecanoylglycerol in the cytosol. CDP-diacylglycerol synthetase (n-C14:0) (EC 2.7.7.41), encoded by EABAIN_11735.
- Glycerol-3-phosphate + CDP-1,2-ditetradecanoylglycerol → CMP + Phosphatidylglycerophosphate ditetradecanoyl in the cytosol. Phosphatidylglycerol synthase (n-C14:0) (EC 2.7.8.5), encoded by EABAIN_10965.
- ATP + 1,2-Diacyl-sn-glycerol ditetradec-7-enoyl → ADP + 1,2-ditetradec-7-enoyl-sn-glycerol 3-phosphate in the cytosol. diacylglycerol kinase (n-C14:1) (EC 2.7.1.107), encoded by EABAIN_02310.
- CTP + 1,2-ditetradec-7-enoyl-sn-glycerol 3-phosphate → PPi + H+ + CDP-1,2-ditetradec-7-enoylglycerol in the cytosol. CDP-diacylglycerol synthetase (n-C14:1) (EC 2.7.7.41), encoded by EABAIN_11735.
- Glycerol-3-phosphate + CDP-1,2-ditetradec-7-enoylglycerol → CMP + Phosphatidylglycerophosphate ditetradec-7-enoyl in the cytosol. Phosphatidylglycerol synthase (n-C14:1) (EC 2.7.8.5), encoded by EABAIN_10965.
- ATP + 1,2-Diacyl-sn-glycerol dihexadecanoyl → ADP + 1,2-dihexadecanoyl-sn-glycerol 3-phosphate in the cytosol. diacylglycerol kinase (n-C16:0) (EC 2.7.1.107), encoded by EABAIN_02310.
- CTP + 1,2-dihexadecanoyl-sn-glycerol 3-phosphate → PPi + H+ + CDP-1,2-dihexadecanoylglycerol in the cytosol. CDP-diacylglycerol synthetase (n-C16:0) (EC 2.7.7.41), encoded by EABAIN_11735.
- Glycerol-3-phosphate + CDP-1,2-dihexadecanoylglycerol → CMP + Phosphatidylglycerophosphate dihexadecanoyl in the cytosol. Phosphatidylglycerol synthase (n-C16:0) (EC 2.7.8.5), encoded by EABAIN_10965.
- ATP + 1,2-Diacyl-sn-glycerol dihexadec-9-enoyl → ADP + 1,2-dihexadec-9-enoyl-sn-glycerol 3-phosphate in the cytosol. diacylglycerol kinase (n-C16:1) (EC 2.7.1.107), encoded by EABAIN_02310.
- CTP + 1,2-dihexadec-9-enoyl-sn-glycerol 3-phosphate → PPi + H+ + CDP-1,2-dihexadec-9-enoylglycerol in the cytosol. CDP-diacylglycerol synthetase (n-C16:1) (EC 2.7.7.41), encoded by EABAIN_11735.
- Glycerol-3-phosphate + CDP-1,2-dihexadec-9-enoylglycerol → CMP + Phosphatidylglycerophosphate dihexadec-9-enoyl in the cytosol. Phosphatidylglycerol synthase (n-C16:1) (EC 2.7.8.5), encoded by EABAIN_10965.
- ATP + 1,2-Diacyl-sn-glycerol dioctadecanoyl → ADP + 1,2-dioctadecanoyl-sn-glycerol 3-phosphate in the cytosol. diacylglycerol kinase (n-C18:0) (EC 2.7.1.107), encoded by EABAIN_02310.
- CTP + 1,2-dioctadecanoyl-sn-glycerol 3-phosphate → PPi + H+ + CDP-1,2-dioctadecanoylglycerol in the cytosol. CDP-diacylglycerol synthetase (n-C18:0) (EC 2.7.7.41), encoded by EABAIN_11735.
- Glycerol-3-phosphate + CDP-1,2-dioctadecanoylglycerol → CMP + Phosphatidylglycerophosphate dioctadecanoyl in the cytosol. Phosphatidylglycerol synthase (n-C18:0) (EC 2.7.8.5), encoded by EABAIN_10965.
- ATP + 1,2-Diacyl-sn-glycerol dioctadec-11-enoyl → ADP + 1,2-dioctadec-11-enoyl-sn-glycerol 3-phosphate in the cytosol. diacylglycerol kinase (n-C18:1) (EC 2.7.1.107), encoded by EABAIN_02310.
- CTP + 1,2-dioctadec-11-enoyl-sn-glycerol 3-phosphate → PPi + H+ + CDP-1,2-dioctadec-11-enoylglycerol in the cytosol. CDP-diacylglycerol synthetase (n-C18:1) (EC 2.7.7.41), encoded by EABAIN_11735.
- Glycerol-3-phosphate + CDP-1,2-dioctadec-11-enoylglycerol → CMP + Phosphatidylglycerophosphate dioctadec-11-enoyl in the cytosol. Phosphatidylglycerol synthase (n-C18:1) (EC 2.7.8.5), encoded by EABAIN_10965.
- ATP + 1,2-Diisoheptadecanoyl-sn-glycerol → ADP + 1,2-diisoheptadecanoyl-sn-glycerol 3-phosphate in the cytosol. isoheptadecanoyl-Diacylglycerol kinase (EC 2.7.1.107), encoded by EABAIN_02310.
- CTP + 1,2-diisoheptadecanoyl-sn-glycerol 3-phosphate ⇌ PPi + H+ + CDP-1,2-diisoheptadecanoylglycerol in the cytosol. isoheptadecanoyl-phosphatidate cytidylyltransferase (EC 2.7.7.41), encoded by EABAIN_11735.
- Glycerol-3-phosphate + CDP-1,2-diisoheptadecanoylglycerol ⇌ CMP + Diisoheptadecanoylphosphatidylglycerophosphate in the cytosol. isoheptadecanoyl-CDPdiacylglycerol:sn-glycerol-3-phosphate 3-phosphatidyltransferase (EC 2.7.8.5), encoded by EABAIN_10965.
- ATP + 1,2-Dianteisoheptadecanoyl-sn-glycerol → ADP + 1,2-dianteisoheptadecanoyl-sn-glycerol 3-phosphate in the cytosol. anteisoheptadecanoyl-Diacylglycerol kinase (EC 2.7.1.107), encoded by EABAIN_02310.
- CTP + 1,2-dianteisoheptadecanoyl-sn-glycerol 3-phosphate ⇌ PPi + H+ + CDP-1,2-dianteisoheptadecanoylglycerol in the cytosol. anteisoheptadecanoyl-phosphatidate cytidylyltransferase (EC 2.7.7.41), encoded by EABAIN_11735.
- Glycerol-3-phosphate + CDP-1,2-dianteisoheptadecanoylglycerol ⇌ CMP + Dianteisoheptadecanoylphosphatidylglycerophosphate in the cytosol. anteisoheptadecanoyl-CDPdiacylglycerol:sn-glycerol-3-phosphate 3-phosphatidyltransferase (EC 2.7.8.5), encoded by EABAIN_10965.
- ATP + 1,2-Diisotetradecanoyl-sn-glycerol → ADP + 1,2-diisotetradecanoyl-sn-glycerol 3-phosphate in the cytosol. isotetradecanoyl-Diacylglycerol kinase (EC 2.7.1.107), encoded by EABAIN_02310.
- CTP + 1,2-diisotetradecanoyl-sn-glycerol 3-phosphate ⇌ PPi + H+ + CDP-1,2-diisotetradecanoylglycerol in the cytosol. isotetradecanoyl-phosphatidate cytidylyltransferase (EC 2.7.7.41), encoded by EABAIN_11735.
- Glycerol-3-phosphate + CDP-1,2-diisotetradecanoylglycerol ⇌ CMP + Diisotetradecanoylphosphatidylglycerophosphate in the cytosol. isotetradecanoyl-CDPdiacylglycerol:sn-glycerol-3-phosphate 3-phosphatidyltransferase (EC 2.7.8.5), encoded by EABAIN_10965.
- ATP + 1,2-Diisopentadecanoyl-sn-glycerol → ADP + 1,2-diisopentadecanoyl-sn-glycerol 3-phosphate in the cytosol. isopentadecanoyl-Diacylglycerol kinase (EC 2.7.1.107), encoded by EABAIN_02310.
- CTP + 1,2-diisopentadecanoyl-sn-glycerol 3-phosphate ⇌ PPi + H+ + CDP-1,2-diisopentadecanoylglycerol in the cytosol. isopentadecanoyl-phosphatidate cytidylyltransferase (EC 2.7.7.41), encoded by EABAIN_11735.
- Glycerol-3-phosphate + CDP-1,2-diisopentadecanoylglycerol ⇌ CMP + Diisopentadecanoylphosphatidylglycerophosphate in the cytosol. isopentadecanoyl-CDPdiacylglycerol:sn-glycerol-3-phosphate 3-phosphatidyltransferase (EC 2.7.8.5), encoded by EABAIN_10965.
- ATP + 1,2-Dianteisopentadecanoyl-sn-glycerol → ADP + 1,2-dianteisopentadecanoyl-sn-glycerol 3-phosphate in the cytosol. anteisopentadecanoyl-Diacylglycerol kinase (EC 2.7.1.107), encoded by EABAIN_02310.
- CTP + 1,2-dianteisopentadecanoyl-sn-glycerol 3-phosphate ⇌ PPi + H+ + CDP-1,2-dianteisopentadecanoylglycerol in the cytosol. anteisopentadecanoyl-phosphatidate cytidylyltransferase (EC 2.7.7.41), encoded by EABAIN_11735.
- Glycerol-3-phosphate + CDP-1,2-dianteisopentadecanoylglycerol ⇌ CMP + Dianteisopentadecanoylphosphatidylglycerophosphate in the cytosol. anteisopentadecanoyl-CDPdiacylglycerol:sn-glycerol-3-phosphate 3-phosphatidyltransferase (EC 2.7.8.5), encoded by EABAIN_10965.
- ATP + 1,2-Diisohexadecanoyl-sn-glycerol → ADP + 1,2-diisohexadecanoyl-sn-glycerol 3-phosphate in the cytosol. isohexadecanoyl-Diacylglycerol kinase (EC 2.7.1.107), encoded by EABAIN_02310.
- CTP + 1,2-diisohexadecanoyl-sn-glycerol 3-phosphate ⇌ PPi + H+ + CDP-1,2-diisohexadecanoylglycerol in the cytosol. isohexadecanoyl-phosphatidate cytidylyltransferase (EC 2.7.7.41), encoded by EABAIN_11735.
- Glycerol-3-phosphate + CDP-1,2-diisohexadecanoylglycerol ⇌ CMP + Diisohexadecanoylphosphatidylglycerophosphate in the cytosol. isohexadecanoyl-CDPdiacylglycerol:sn-glycerol-3-phosphate 3-phosphatidyltransferase (EC 2.7.8.5), encoded by EABAIN_10965.
- CTP + 2-O-(3’-hydroxy)geranyl-3-O-geranyl-sn-glycerol → PPi + CDP-2-O-(3’-hydroxy)geranyl-3-O-geranyl-sn-glycerol in the cytosol. CDP-2-O-(3'-hydroxy)geranyl-3-O-geranyl-sn-glycerol synthase (EC 2.7.7.41), encoded by EABAIN_11735.

Genes: EABAIN_07200, EABAIN_11735, EABAIN_10965, EABAIN_02310

Subsystem: type I lipoteichoic acid biosynthesis (S. aureus)